Lactobacillus fermentum strain FTDC 8312 (Tjmoutinho/Lactobacillus): One carbon pool by folate
Organism: Limosilactobacillus fermentum
9 reactions and 6 genes.
The model file names no subsystems; reactions are grouped by the subsystem or pathway that their identifiers have in BiGG, VMH, KEGG or MetaCyc, so a group may be only a fragment of its pathway.

1. 5,10-methylenetetrahydrofolate:NADP+ oxidoreductase, EC 1.5.1.5
   NADP + 5-10-Methylenetetrahydrofolate <=> NADPH + 5-10-Methenyltetrahydrofolate  (cytosol)
   Genes: 1613_._133_._peg_._1587 and 1613_._133_._peg_._1587

2. 5,10-Methenyltetrahydrofolate 5-hydrolase(decyclizing), EC 3.5.4.9
   H2O + 5-10-Methenyltetrahydrofolate <=> H+ + 10-Formyltetrahydrofolate  (cytosol)
   Genes: 1613_._133_._peg_._150 or (1613_._133_._peg_._1587 and 1613_._133_._peg_._1587)

3. Formate:tetrahydrofolate ligase (ADP-forming), EC 6.3.4.3
   ATP + Formate + Tetrahydrofolate <=> ADP + Phosphate + 10-Formyltetrahydrofolate  (cytosol)
   Genes: 1613_._133_._peg_._150

4. rxn03005, EC 2.1.2.2
   2 H+ + Tetrahydrofolate + N-Formyl-GAR <=> H2O + 5-10-Methenyltetrahydrofolate + GAR  (cytosol)
   Genes: 1613_._133_._peg_._163

5. S-Aminomethyldihydrolipoylprotein:(6S)-tetrahydrofolate aminomethyltransferase (ammonia-forming), EC 2.1.2.10
   H2O + 5-10-Methenyltetrahydrofolate <=> H+ + 5-Formyltetrahydrofolate  (cytosol)
   Genes: 1613_._133_._peg_._163

6. 5-Formyltetrahydrofolate:L-glutamate N-formiminotransferase, EC 2.1.2.5
   L-Glutamate + 5-Formyltetrahydrofolate <=> H+ + Tetrahydrofolate + N-Formyl-L-glutamate  (cytosol)
   Genes: 1613_._133_._peg_._1575

7. 5,6,7,8-Tetrahydrofolate:NADP+ oxidoreductase, EC 1.5.1.3
   NADP + Tetrahydrofolate <=> NADPH + H+ + Dihydrofolate  (cytosol)
   Genes: 1613_._133_._peg_._1080

8. Dihydrofolate:NADP+ oxidoreductase, EC 1.5.1.3
   NADP + Dihydrofolate <=> NADPH + H+ + Folate  (cytosol)
   Genes: 1613_._133_._peg_._1080

9. 5-Formyltetrahydrofolate cyclo-ligase (ADP-forming), EC 6.3.3.2
   ATP + 5-Formyltetrahydrofolate => ADP + Phosphate + 5-10-Methenyltetrahydrofolate  (cytosol)
   Genes: 1613_._133_._peg_._1606

Genes: 1613_._133_._peg_._1587, 1613_._133_._peg_._1575, 1613_._133_._peg_._150, 1613_._133_._peg_._1606, 1613_._133_._peg_._163, 1613_._133_._peg_._1080